Ubiquinone and other terpenoid-quinone biosynthesis in Escherichia coli H736
Subsystem of AGORA2 Escherichia coli H736, a genome-scale metabolic model of Escherichia coli H736, version 2.01. It holds 27 reactions and 17 genes.

1. oxidoreductase (2OMMBOX), EC 1.14.13.-
   2-Octaprenyl-3-methyl-6-methoxy-1,4-benzoquinone + Nicotinamide adenine dinucleotide phosphate - reduced + O2 → Water + Nicotinamide adenine dinucleotide phosphate + 2-Octaprenyl-3-methyl-5-hydroxy-6-methoxy-1,4-benzoquinone  (cytosol)
   Genes: 656414.3.845_16.peg

2. 3-demethylubiquinone-9 3-o-methyltransferase (DMQMT2), EC 2.1.1.64
   S-Adenosyl-L-methionine + 2-Octaprenyl-3-methyl-5-hydroxy-6-methoxy-1,4-benzoquinone ⇌ S-Adenosyl-L-homocysteine + Ubiquinone-8  (cytosol)
   Genes: 656414.3.2609_11.peg or 656414.3.2609_11.peg

3. S-adenosylmethione,2-demthylmenaquinone methyltransferase (menaquinone 7) (AMMQT72)
   S-Adenosyl-L-homocysteine + Menaquinol 7 + Nicotinamide adenine dinucleotide phosphate → 2-Demethylmenaquinone 7 + S-Adenosyl-L-methionine + Nicotinamide adenine dinucleotide phosphate - reduced  (cytosol)

4. 1,4-dihydroxy-2-naphthoate polyprenyltransferase (DHNAOT7), EC 2.5.1.74
   2-Demethylmenaquinone 7 + Carbon dioxide + Nicotinamide adenine dinucleotide - reduced + Diphosphate → 1,4-Dihydroxy-2-naphthoate + all-trans-Heptaprenyl diphosphate + Nicotinamide adenine dinucleotide  (cytosol)

5. 1,4-dihydroxy-2-naphthoate octaprenyltransferase (DHNAOT)
   1,4-Dihydroxy-2-naphthoate + all-trans-Octaprenyl diphosphate → 2-Demethylmenaquinone 8 + Carbon dioxide + proton + Diphosphate  (cytosol)
   Genes: 656414.3.4470.peg

6. S-adenosylmethione:2-demthylmenaquinone methyltransferase (menaquinone 8) (AMMQT8r)
   2-Demethylmenaquinone 8 + S-Adenosyl-L-methionine ⇌ S-Adenosyl-L-homocysteine + proton + Menaquinone 8  (cytosol)
   Genes: 656414.3.4365.peg

7. 1,4-dihydroxy-2-naphthoate octaprenyltransferase (DHNAOT4), EC 2.5.1.74
   1,4-Dihydroxy-2-naphthoate + proton + all-trans-Octaprenyl diphosphate → 2-Demethylmenaquinol 8 + Carbon dioxide + Diphosphate  (cytosol)

8. S-adenosylmethione:2-demthylmenaquinole methyltransferase (menaquinone 8) (AMMQLT8), EC 2.1.1.163
   2-Demethylmenaquinol 8 + S-Adenosyl-L-methionine → S-Adenosyl-L-homocysteine + proton + Menaquinol 8  (cytosol)

9. 3-Dimethylubiquinonol 3-methyltransferase (DMQMT), EC 2.1.1.64
   2-Octaprenyl-3-methyl-5-hydroxy-6-methoxy-1,4-benzoquinol + S-Adenosyl-L-methionine → S-Adenosyl-L-homocysteine + proton + Ubiquinol-8  (cytosol)

10. 2-octaprenyl-6-hydroxyphenol methylase (OHPHM), EC 2.1.1.222, 2.1.1.64
   2-Octaprenyl-6-hydroxyphenol + S-Adenosyl-L-methionine → 2-Octaprenyl-6-methoxyphenol + S-Adenosyl-L-homocysteine + proton  (cytosol)
   Genes: 656414.3.2609_11.peg or 656414.3.2609_11.peg

11. 2-octaprenyl-6-methoxyphenol hydroxylase (2OMPHH), EC 1.14.13.-
   2-Octaprenyl-6-methoxyphenol + O2 → 2-Octaprenyl-6-methoxy-1,4-benzoquinone + Water  (cytosol)
   Genes: 656414.3.3352.peg

12. 2-octaprenyl-6-methoxyphenol hydroxylase (anaerobic) (OMPHHX3), EC 1.14.13.-
   2-Octaprenyl-6-methoxyphenol + 2 ATP + 3 Water + Nicotinamide adenine dinucleotide → 2-Octaprenyl-6-methoxy-1,4-benzoquinol + 2 ADP + 3 proton + Nicotinamide adenine dinucleotide - reduced + 2 hydrogenphosphate  (cytosol)

13. 2-Octaprenyl-6-methoxy-benzoquinol methylase (OMBZLM), EC 2.1.1.201
   2-Octaprenyl-6-methoxy-1,4-benzoquinol + S-Adenosyl-L-methionine → 2-Octaprenyl-3-methyl-6-methoxy- 1,4-benzoquinol + S-Adenosyl-L-homocysteine + proton  (cytosol)

14. 2-Octaprenyl-3-methyl-6-methoxy-1,4-benzoquinol hydroxylase (anaerobic) (OMMBLHX3), EC 1.14.13.-
   2-Octaprenyl-3-methyl-6-methoxy- 1,4-benzoquinol + 2 ATP + 3 Water + Nicotinamide adenine dinucleotide → 2-Octaprenyl-3-methyl-5-hydroxy-6-methoxy-1,4-benzoquinol + 2 ADP + 3 proton + Nicotinamide adenine dinucleotide - reduced + 2 hydrogenphosphate  (cytosol)

15. Chorismate pyruvate lyase (CHRPL), EC 4.1.3.40
   chorismate → 4-hydroxybenzoate + Pyruvate  (cytosol)
   Genes: 656414.3.4583_1.peg

16. Hydroxybenzoate octaprenyltransferase (HBZOPT), EC 2.5.1.39
   4-hydroxybenzoate + all-trans-Octaprenyl diphosphate → 3-Octaprenyl-4-hydroxybenzoate + Diphosphate  (cytosol)
   Genes: 656414.3.4584_4.peg

17. Octaprenyl-hydroxybenzoate decarboxylase (OPHBDC), EC 4.1.1.-
   3-Octaprenyl-4-hydroxybenzoate + proton → 2-Octaprenylphenol + Carbon dioxide  (cytosol)
   Genes: 656414.3.4373_6.peg

18. 2-Octaprenylphenol hydroxylase (anaerobic) (OPHHX3)
   2-Octaprenylphenol + 2 ATP + 3 Water + Nicotinamide adenine dinucleotide → 2-Octaprenyl-6-hydroxyphenol + 2 ADP + 3 proton + Nicotinamide adenine dinucleotide - reduced + 2 hydrogenphosphate  (cytosol)

19. 2 succinyl 6 hydroxy 2 4 cyclohexadiene 1 carboxylate synthase (2S6HCC), EC 4.2.99.20, 2.2.1.9
   2-Oxoglutarate + proton + Isochorismate ⇌ 2-Succinyl-6-hydroxy-2,4-cyclohexadiene-1-carboxylate + Carbon dioxide + Pyruvate  (cytosol)

20. O-succinylbenzoate-CoA synthase (SUCBZS), EC 4.2.1.-
   2-Succinyl-6-hydroxy-2,4-cyclohexadiene-1-carboxylate → Water + o-Succinylbenzoate  (cytosol)
   Genes: 656414.3.2645.peg

21. o-succinylbenzoate-CoA ligase (SUCBZL), EC 6.2.1.26
   ATP + Coenzyme A + o-Succinylbenzoate → AMP + Diphosphate + O-Succinylbenzoyl-CoA  (cytosol)
   Genes: 656414.3.2644.peg

22. 1,4-dihydroxy-2-naphthoyl-CoA synthase (DHNAS)
   proton + O-Succinylbenzoyl-CoA → 1,4-Dihydroxy-2-naphthoyl-CoA + Water  (cytosol)
   Genes: ECHG_RS09965

23. 1,4-dihydroxy-2-naphthoyl-CoA hydrolase (NCOAH)
   1,4-Dihydroxy-2-naphthoyl-CoA + Water → Coenzyme A + 1,4-Dihydroxy-2-naphthoate + proton  (cytosol)
   Genes: 656414.3.2004.peg

24. naphthoate synthase (NPHS), EC 4.1.3.36
   O-Succinylbenzoyl-CoA → Coenzyme A + 1,4-Dihydroxy-2-naphthoate  (cytosol)
   Genes: 656414.3.2646.peg

25. isochorismate synthase (ICHORS), EC 5.4.99.6
   chorismate ⇌ Isochorismate  (cytosol)
   Genes: 656414.3.769.peg or 656414.3.2649.peg

26. 2-succinyl-5-enolpyruvyl-6-hydroxy-3-cyclohexene-1-carboxylic-acid synthase (SEPHCHS), EC 2.2.1.9
   2-Oxoglutarate + proton + Isochorismate → 2-Succinyl-5-enolpyruvyl-6-hydroxy-3-cyclohexene-1-carboxylate + Carbon dioxide  (cytosol)
   Genes: 656414.3.2648.peg

27. 2-succinyl-6-hydroxy-2,4-cyclohexadiene-1-carboxylate synthase (SHCHCS3), EC 4.2.99.20
   2-Succinyl-5-enolpyruvyl-6-hydroxy-3-cyclohexene-1-carboxylate → 2-Succinyl-6-hydroxy-2,4-cyclohexadiene-1-carboxylate + Pyruvate  (cytosol)
   Genes: 656414.3.2647.peg

Genes: 656414.3.845_16.peg, 656414.3.3352.peg, 656414.3.4365.peg, 656414.3.4583_1.peg, 656414.3.4470.peg, ECHG_RS09965, 656414.3.2609_11.peg, 656414.3.4584_4.peg, 656414.3.769.peg, 656414.3.2649.peg, 656414.3.2004.peg, 656414.3.2646.peg, 656414.3.4373_6.peg, 656414.3.2648.peg, 656414.3.2647.peg, 656414.3.2644.peg, 656414.3.2645.peg